One subsystem of Path2Models BMID000000142820, a genome-scale metabolic model of Thalassolituus oleivorans MIL-1: 3 reactions and 1 gene.
The model assigns no subsystems; reactions are grouped by the KEGG pathway of their KEGG reaction, so a group may be only a fragment of its pathway. Arrows are two-way because the pipeline did not curate directions.

1. Donor:hydrogen-peroxide oxidoreductase, EC 1.11.1.21, 1.11.1.7
   4-hydroxycinnamyl alcohol <=> p-hydroxyphenyl lignin  (intracellular)
   Genes: katG
   KEGG R04007

2. Donor:hydrogen-peroxide oxidoreductase, EC 1.11.1.21, 1.11.1.7
   coniferol <=> guaiacyl lignin  (intracellular)
   Genes: katG
   KEGG R02596

3. Donor:hydrogen-peroxide oxidoreductase, EC 1.11.1.21, 1.11.1.7
   sinapyl alcohol <=> syringal lignin  (intracellular)
   Genes: katG
   KEGG R03919

Subsystem: Phenylpropanoid biosynthesis